Glycolysis / Gluconeogenesis in Gardnerella vaginalis
Subsystem of 2702.329 (emmamglass/bacterialvaginosis_interactions), a genome-scale metabolic model of Gardnerella vaginalis. It holds 18 reactions and 30 genes.
The model file names no subsystems; reactions are grouped by the subsystem or pathway that their identifiers have in BiGG, VMH, KEGG or MetaCyc, so a group may be only a fragment of its pathway.
The model names genes by KEGG entries, such as bcho:BcFMB_06125. These are probably homologs, not this organism's own genes.

reaction | equation | compartment | EC | gene rule | PMID
rxn35234_c: 2-Phospho-D-glycerate 2,3-phosphomutase | 3-Phosphoglycerate <=> 2-Phospho-D-glycerate | cytosol | 5.4.2.1, 5.4.2.11, 5.4.2.12 | bcho:BcFMB_06125 or mib:UY43_C0001G0586 or bths:CNY62_11350 or ccz:CCALI_02366 or gvg:HMPREF0421_20538 | -
rxn37953_c: 14-3-2-protein | 2-Phospho-D-glycerate <=> H2O + Phosphoenolpyruvate | cytosol | 4.2.1.11 | gvg:HMPREF0421_20718 | -
rxn35242_c: ATP:pyruvate 2-O-phosphotransferase | ADP + Phosphoenolpyruvate + H+ <=> ATP + Pyruvate | cytosol | 2.7.1.40 | gvg:HMPREF0421_20976 | -
rxn31361_c: pyruvate dehydrogenase E1 component alpha subunit | Pyruvate + TPP + H+ => CO2 + 2-Hydroxyethyl-ThPP | cytosol | 1.2.4.1, 2.2.1.6, 4.1.1.1 | gvg:HMPREF0421_20896 | -
rxn34240_c: (S)-Lactate:NAD+ oxidoreductase | L-Lactate + NAD <=> NADH + Pyruvate + H+ | cytosol | 1.1.1.27 | gvg:HMPREF0421_20527 or gvh:HMPREF9231_0845 | -
rxn34185_c: Aldose 1-epimerase | D-Glucose <=> beta-D-Glucose | cytosol | 5.1.3.3 | gvg:HMPREF0421_21170 | -
rxn33404_c: Glucokinase | beta-D-Glucose + ATP <=> ADP + H+ + beta-D-Glucose 6-phosphate | cytosol | 2.7.1.1, 2.7.1.2 | gvh:HMPREF9231_0053 or pmo:Pmob_0855 or tto:Thethe_01622 or art:Arth_0580 or cth:Cthe_0390 or gvg:HMPREF0421_20897 | -
rxn34220_c: Glucose-6-Phosphate Isomerase | D-glucose-6-phosphate <=> beta-D-Glucose 6-phosphate | cytosol | 5.1.3.15, 5.3.1.9 | vei:Veis_4222 or gvh:HMPREF9231_0314 | -
rxn33486_c: Glucose-6-Phosphate Isomerase | beta-D-Glucose 6-phosphate <=> D-fructose-6-phosphate | cytosol | 5.3.1.9 | vei:Veis_4222 or gvh:HMPREF9231_0314 | -
rxn38257_c: 3-PGK | ATP + 3-Phosphoglycerate <=> 1,3-Bisphospho-D-glycerate + ADP | cytosol | 2.7.2.3 | dsd:GD606_04755 or gvg:HMPREF0421_20767 | -
rxn38113_c: 3-phosphoglyceraldehyde dehydrogenase | NAD + Phosphate + Glyceraldehyde3-phosphate <=> NADH + H+ + 1,3-Bisphospho-D-glycerate | cytosol | 1.2.1.12, 1.2.1.59 | gvg:HMPREF0421_21168 | -
rxn33867_c: Phosphoglucomutase | Glucose-1-phosphate <=> D-glucose-6-phosphate | cytosol | 5.4.2.2, 5.4.2.5 | gvg:HMPREF0421_20388 or stur:STURON_00823 | -
rxn38097_c: 1,6-Diphosphofructose aldolase | 1,6-di-O-phosphonato-beta-D-fructofuranose <=> Glycerone-phosphate + Glyceraldehyde3-phosphate | cytosol | 4.1.2.13 | gvh:HMPREF9231_1338 | -
rxn33035_c: Triosephosphate Isomerase | Glyceraldehyde3-phosphate <=> Glycerone-phosphate | cytosol | 5.3.1.1 | gvg:HMPREF0421_20768 or tgy:X802_05030 | -
rxn38034_c: ALCOHOL-DEHYDROG-RXN | Ethanol + NAD <=> Acetaldehyde + NADH + H+ | cytosol | 1.1.1.1, 1.1.1.71 | gvg:HMPREF0421_20841 or gvg:HMPREF0421_21285 | -
rxn15095_c: Alpha-D-Glucose-1-Phosphate Phosphohydrolase | H2O + Glucose-1-phosphate => Phosphate + ALPHA-D-GLUCOSE | cytosol | 3.1.3.10 | gvh:HMPREF9231_1023 | -
rxn38359_c: ATP:alpha-D-glucose 6-phosphotransferase | ALPHA-D-GLUCOSE + ATP <=> 6-O-phosphonato-alpha-D-glucopyranose + ADP + H+ | cytosol | 2.7.1.1, 2.7.1.2 | gvh:HMPREF9231_0053 or pmo:Pmob_0855 or tto:Thethe_01622 or art:Arth_0580 or cth:Cthe_0390 or gvg:HMPREF0421_20897 | -
rxn38399_c: RXN-6182 | 6-O-phosphonato-alpha-D-glucopyranose <=> 6-O-phosphonato-beta-D-fructofuranose | cytosol | 5.3.1.9 | vei:Veis_4222 or gvh:HMPREF9231_0314 | -

Genes: gvg:HMPREF0421_20896, gvh:HMPREF9231_0053, pmo:Pmob_0855, tto:Thethe_01622, art:Arth_0580, cth:Cthe_0390, gvg:HMPREF0421_20897, bcho:BcFMB_06125, mib:UY43_C0001G0586, bths:CNY62_11350, ccz:CCALI_02366, gvg:HMPREF0421_20538, gvg:HMPREF0421_20718, gvg:HMPREF0421_21170, dsd:GD606_04755, gvg:HMPREF0421_20767, gvg:HMPREF0421_20768, tgy:X802_05030, gvg:HMPREF0421_20388, stur:STURON_00823, vei:Veis_4222, gvh:HMPREF9231_0314, gvg:HMPREF0421_21168, gvh:HMPREF9231_1338, gvg:HMPREF0421_20841, gvg:HMPREF0421_21285, gvg:HMPREF0421_20527, gvh:HMPREF9231_0845, gvg:HMPREF0421_20976, gvh:HMPREF9231_1023